Cholesterol metabolism in Escherichia coli O104 H4 str 11 4623
Subsystem of AGORA2 Escherichia coli O104 H4 str 11 4623, a genome-scale metabolic model of Escherichia coli O104 H4 str 11 4623, version 2.01. It holds 4 reactions and 4 genes.

1. Dimethylallyltranstransferase (DMATT), EC 2.5.1.1
   Dimethylallyl diphosphate + Isopentenyl diphosphate → Geranyl diphosphate + Diphosphate  (cytosol)
   Genes: (WP_000347235.1 or EUJG_RS04025) and EUJG_RS12685 and unknown genes

2. Geranyltranstransferase (GRTT), EC 2.5.1.10
   Geranyl diphosphate + Isopentenyl diphosphate → Farnesyl diphosphate + Diphosphate  (cytosol)
   Genes: ((WP_000347235.1 or EUJG_RS04025) and unknown gene and EUJG_RS12685 and unknown gene) or (EUJG_RS04025 or WP_000347235.1)

3. Farnesyltranstransferase (FRTT), EC 2.5.1.29
   Farnesyl diphosphate + Isopentenyl diphosphate → 2-trans,6-trans,10-trans-geranylgeranyl diphosphate(3-) + Diphosphate  (cytosol)
   Genes: EUJG_RS12685

4. Farnesyltranstransferase (Trans, Trans, Cis-Geranylgeranyl Diphosphate-Generating) (FT), EC 2.5.1.-
   Farnesyl diphosphate + Isopentenyl diphosphate → Diphosphate + trans,trans,cis-Geranylgeranyl diphosphate  (cytosol)
   Genes: EUJG_RS05285

Genes: WP_000347235.1, EUJG_RS04025, EUJG_RS12685, EUJG_RS05285